88431.0 (lanl/friendlyNets): biotin biosynthesis I
Organism: Dorea longicatena
10 reactions and 4 genes.
The model file names no subsystems; reactions are grouped by the subsystem or pathway that their identifiers have in BiGG, VMH, KEGG or MetaCyc, so a group may be only a fragment of its pathway.

1. biotin synthase (rxn17731_c0), EC 2.8.1.6
   2 S-Adenosyl-L-methionine + L-Cysteine + Dethiobiotin => L-Alanine + 2 L-Methionine + BIOT + 2 5'-Deoxyadenosine  (cytosol)
   Genes: WP_173792072.1

2. rxn41452_c0, EC 2.1.1.197
   S-Adenosyl-L-methionine + Malonyl-acyl-carrierprotein- => S-Adenosyl-homocysteine + Malonyl-acp-methyl-ester  (cytosol)

3. 3-oxo-glutaryl-[acp] methyl ester synthase (rxn47768_c0)
   Malonyl-acp-methyl-ester + Malonyl-acyl-carrierprotein- <=> CO2 + ACP + 3-Ketoglutaryl-ACP-methyl-ester  (cytosol)
   Genes: WP_117597756.1

4. 3-oxo-glutaryl-[acp] methyl ester reductase (rxn21857_c0), EC 1.1.1.100
   3-Ketoglutaryl-ACP-methyl-ester + NADPH + H+ <=> 3-Hydroxyglutaryl-ACP-methyl-ester + NADP  (cytosol)
   Genes: WP_055180671.1

5. RXN-11477 (rxn21858_c0), EC 4.2.1.59
   3-Hydroxyglutaryl-ACP-methyl-ester => Enoylglutaryl-ACP-methyl-esters + H2O  (cytosol)
   Genes: WP_055281842.1

6. RXN-11478 (rxn21859_c0), EC 1.3.1.10
   NADPH + H+ + Enoylglutaryl-ACP-methyl-esters => Glutaryl-ACP-methyl-esters + NADP  (cytosol)

7. RXN-11479 (rxn21860_c0), EC 2.3.1.41
   Malonyl-acyl-carrierprotein- + Glutaryl-ACP-methyl-esters => CO2 + ACP + 3-Ketopimeloyl-ACP-methyl-esters  (cytosol)

8. 3-oxo-pimeloyl-[acp] methyl ester reductase (rxn21861_c0), EC 1.1.1.100
   3-Ketopimeloyl-ACP-methyl-esters + NADPH + H+ <=> NADP + 3-hydroxypimeloyl-ACP-methyl-esters  (cytosol)
   Genes: WP_055180671.1

9. RXN-11481 (rxn21862_c0), EC 4.2.1.59
   3-hydroxypimeloyl-ACP-methyl-esters => Enoylpimeloyl-ACP-methyl-esters + H2O  (cytosol)
   Genes: WP_055281842.1

10. RXN-11482 (rxn21863_c0), EC 1.3.1.10
   NADPH + H+ + Enoylpimeloyl-ACP-methyl-esters => NADP + O-[S-(6-methoxycarbonylhexanoyl)pantetheine-4'-phosphoryl]-L-serine(1-) residue  (cytosol)